One subsystem of S95_minglc_871_04-11-2021 (andreas-wagner-uzh/community-assembly-2022), a genome-scale metabolic model of an organism or community that the file does not name: 10 reactions.
The model file names no subsystems; reactions are grouped by the subsystem or pathway that their identifiers have in BiGG, VMH, KEGG or MetaCyc, so a group may be only a fragment of its pathway.

1. rxn07749
   NADH + O2 + H+ + Paraxanthine → H2O + NAD + Formaldehyde + 1-Methylxanthine  (cytosol)

2. rxn07765
   NADH + O2 + H+ + Theophylline → H2O + NAD + Formaldehyde + 1-Methylxanthine  (cytosol)

3. rxn07766
   NADPH + O2 + H+ + Theophylline → H2O + NADP + Formaldehyde + 1-Methylxanthine  (cytosol)

4. S-adenosyl-L-methionine:xanthosine N7-methyltransferase
   S-Adenosyl-L-methionine + H+ + xtsn → S-Adenosyl-homocysteine + 7-Methylxanthosine  (cytosol)

5. 7-methylxanthosine ribohydrolase
   H2O + 7-Methylxanthosine → H+ + rib-D + 7-Methylxanthine  (cytosol)

6. S-adenosyl-L-methionine:7-methylxanthine N3-methyltransferase
   S-Adenosyl-L-methionine + 7-Methylxanthine → S-Adenosyl-homocysteine + Theobromine  (cytosol)

7. rxn07754
   NADPH + O2 + H+ + Theobromine → H2O + NADP + Formaldehyde + 3-Methylxanthine  (cytosol)

8. rxn07752
   NADPH + O2 + H+ + Theobromine → H2O + NADP + Formaldehyde + 7-Methylxanthine  (cytosol)

9. rxn07755
   NADH + O2 + H+ + 7-Methylxanthine → H2O + NAD + Formaldehyde + xan  (cytosol)

10. rxn07751
   NADH + O2 + H+ + Theobromine → H2O + NAD + Formaldehyde + 7-Methylxanthine  (cytosol)

Subsystem: Caffeine metabolism